# Histidine metabolism - Acinetobacter sp. ASP199
KEGG pathway acaq00340
Organism: Acinetobacter sp. ASP199 (Prokaryotes > Bacteria > other Gammaproteobacteria > Acinetobacter)
Genes are placed on KEGG's reference pathway by orthology. The organism may not use every step.
Only part of this genome's gene assignments is listed here.
Class: Metabolism > Amino acid metabolism

[Reactions]
- 5-Phospho-alpha-D-ribose 1-diphosphate <=> 1-(5-Phospho-D-ribosyl)-ATP. 1-(5-Phospho-D-ribosyl)-ATP + Diphosphate <=> ATP + 5-Phospho-alpha-D-ribose 1-diphosphate (R01071, EC 2.4.2.17). Catalysed by ATP phosphoribosyltransferase: IHE35_11600.
- L-Histidinol => L-Histidinal. L-Histidinol + NAD+ <=> L-Histidinal + NADH + H+ (R03012, EC 1.1.1.23). Catalysed by histidinol dehydrogenase: hisD (IHE35_11590).
- L-Histidinal => L-Histidine. L-Histidinal + H2O + NAD+ <=> L-Histidine + NADH + H+ (R01163, EC 1.1.1.23). Catalysed by histidinol dehydrogenase: hisD.
